Riboflavin metabolism in Fusobacterium nucleatum
Subsystem of 851.301 (emmamglass/Bacterial_Pathogens_GENRE_Database), a genome-scale metabolic model of Fusobacterium nucleatum. It holds 9 reactions and 9 genes.
The model file names no subsystems; reactions are grouped by the subsystem or pathway that their identifiers have in BiGG, VMH, KEGG or MetaCyc, so a group may be only a fragment of its pathway.
Identifiers like vro:BSZ04_04055 are KEGG genes, often of other species, which seem to stand in for this genome's matching genes.

1. GTP 7,8-8,9-dihydrolase (diphosphate-forming), EC 3.5.4.25
   3 H2O + GTP → 2,5-Diamino-6-(5'-phosphoribosylamino)-4-pyrimidineone + PPi + Formate + 3 H+  (cytosol)
   Genes: vro:BSZ04_04055 or fhw:RN87_04210

2. 2,5-Diamino-6-hydroxy-4-(5-phosphoribosylamino)-pyrimidine 2-aminohydrolase, EC 3.5.4.26
   H2O + H+ + 2,5-Diamino-6-(5'-phosphoribosylamino)-4-pyrimidineone → 5-Amino-6--5-phosphoribosylaminouracil + NH3  (cytosol)
   Genes: fnt:HMPREF0405_00209

3. 5-Amino-6-(5-Phosphoribitylamino)Uracil:Nadp+ 1'-Oxidoreductase, EC 1.1.1.193
   5-Amino-6--5-phosphoribitylaminouracil + NADP ⇌ NADPH + H+ + 5-Amino-6--5-phosphoribosylaminouracil  (cytosol)
   Genes: fnt:HMPREF0405_00209

4. 5-amino-6-(5-phosphoribitylamino)uracil phosphatase, EC 3.1.3.-, 3.1.3.104
   H2O + 5-Amino-6--5-phosphoribitylaminouracil → 4--1-D-Ribitylamino-5-aminouracil + Phosphate  (cytosol)
   Genes: macr:BHM04_06475 or fpei:C4N17_02790

5. 5-amino-6-(D-ribitylamino)uracil butanedionetransferase, EC 2.5.1.78
   3-4-dihydroxy-2-butanone4-phosphate + 4--1-D-Ribitylamino-5-aminouracil → 2 H2O + Phosphate + H+ + 6-7-Dimethyl-8--1-D-ribityllumazine  (cytosol)
   Genes: fhw:RN87_04225

6. 6,7-Dimethyl-8-(1-D-ribityl)lumazine:6,7-dimethyl-8-(1-D-ribityl), EC 2.5.1.9
   2 6-7-Dimethyl-8--1-D-ribityllumazine + H+ → Riboflavin + 4--1-D-Ribitylamino-5-aminouracil  (cytosol)
   Genes: fnt:HMPREF0405_00208

7. ATP:riboflavin 5'-phosphotransferase, EC 2.7.1.26
   Riboflavin + ATP ⇌ ADP + FMN  (cytosol)
   Genes: fnc:HMPREF0946_00189 or sbr:SY1_23010

8. ATP:FMN adenylyltransferase, EC 2.7.7.2
   ATP + FMN → PPi + FAD  (cytosol)
   Genes: fnc:HMPREF0946_00189 or sbr:SY1_23010

9. 3,4-Dihydroxy-2-butanone 4-phosphate synthase, EC 4.1.99.12
   D-Ribulose5-phosphate → Formate + H+ + 3-4-dihydroxy-2-butanone4-phosphate  (cytosol)
   Genes: fhw:RN87_04210